Butanoate metabolism in Carboxydothermus hydrogenoformans Z-2901
Subsystem of KBase model GCF_000012865.1, a genome-scale metabolic model of Carboxydothermus hydrogenoformans Z-2901. It holds 4 reactions and 9 genes.
The model file names no subsystems; reactions are grouped by the subsystem or pathway that their identifiers have in BiGG, VMH, KEGG or MetaCyc, so a group may be only a fragment of its pathway.

- ATP + CoA + Acetoacetate => PPi + AMP + H+ + Acetoacetyl-CoA in the cytosol. Acetoacetate:CoA ligase (AMP-forming) (EC 6.2.1.16), encoded by CHY_RS02660 and CHY_RS08105 and CHY_RS01970 and CHY_RS11195 and CHY_RS07605 and CHY_RS08090 and CHY_RS07530. KEGG R01357.
- Acetyl-CoA + 4-Hydroxybutanoate <=> Acetate + 4-Hydroxybutyryl-CoA in the cytosol. acetyl-CoA: 4-hydroxybutanoate CoA transferase (EC 2.8.3.-), encoded by CHY_RS06155. KEGG R05336.
- 4-Hydroxybutyryl-CoA <=> H2O + 3-Butenoyl-CoA in the cytosol. 4-hydroxybutanoyl-CoA hydro-lyase (EC 4.2.1.120), encoded by CHY_RS06105. KEGG R05337.
- 3-Butenoyl-CoA <=> Crotonyl-CoA in the cytosol. Vinylacetyl-CoA delta3-delta2-isomerase (EC 5.3.3.3), encoded by CHY_RS06105. KEGG R03031.

Genes: CHY_RS06105, CHY_RS02660, CHY_RS08105, CHY_RS01970, CHY_RS11195, CHY_RS07605, CHY_RS08090, CHY_RS07530, CHY_RS06155